Pathway: Carbon metabolism - Edwardsiella sp. EA181011
KEGG pathway edw01200
Organism: Edwardsiella sp. EA181011 (Prokaryotes > Bacteria > Enterobacteria > Edwardsiella)
Genes are placed on KEGG's reference pathway by orthology. The organism may not use every step.
Only part of this genome's gene assignments is listed here.
Class: Pathway map

[Pentose phosphate pathway (Pentose phosphate cycle) (module M00004, complete in this genome)]
Step 1: beta-D-Glucose 6-phosphate => D-Glucono-1,5-lactone 6-phosphate. beta-D-Glucose 6-phosphate + NADP+ <=> D-Glucono-1,5-lactone 6-phosphate + NADPH + H+ (R02736, EC 1.1.1.363, 1.1.1.49). Catalysed by glucose-6-phosphate 1-dehydrogenase: QY76_12675. Alternatively: beta-D-Glucose 6-phosphate + NAD+ <=> D-Glucono-1,5-lactone 6-phosphate + NADH + H+ (R10907, EC 1.1.1.363). Catalysed by glucose-6-phosphate 1-dehydrogenase: QY76_12675.
Step 2: D-Glucono-1,5-lactone 6-phosphate => 6-Phospho-D-gluconate. D-Glucono-1,5-lactone 6-phosphate + H2O <=> 6-Phospho-D-gluconate (R02035, EC 3.1.1.31). Catalysed by 6-phosphogluconolactonase: QY76_12670.
Step 3: 6-Phospho-D-gluconate => D-Ribulose 5-phosphate. 6-Phospho-D-gluconate + NADP+ <=> D-Ribulose 5-phosphate + CO2 + NADPH + H+ (R01528, EC 1.1.1.44). Catalysed by 6-phosphogluconate dehydrogenase: QY76_14220. Alternatively: 6-Phospho-D-gluconate + NAD+ <=> D-Ribulose 5-phosphate + CO2 + NADH + H+ (R10221, EC 1.1.1.343). Catalysed by 6-phosphogluconate dehydrogenase: QY76_14220.
Step 4: D-Ribulose 5-phosphate <=> D-Xylulose 5-phosphate (R01529, EC 5.1.3.1). Catalysed by ribulose-phosphate 3-epimerase: QY76_04190.
Step 5: From the product of step 3: D-Ribulose 5-phosphate <=> D-Ribose 5-phosphate. D-Ribose 5-phosphate <=> D-Ribulose 5-phosphate (R01056, EC 5.3.1.6). Catalysed by ribose 5-phosphate isomerase A: QY76_05580; ribose 5-phosphate isomerase B: QY76_14655.
Step 6: D-Ribose 5-phosphate + D-Xylulose 5-phosphate <=> Sedoheptulose 7-phosphate + D-Glyceraldehyde 3-phosphate. Sedoheptulose 7-phosphate + D-Glyceraldehyde 3-phosphate <=> D-Ribose 5-phosphate + D-Xylulose 5-phosphate (R01641, EC 2.2.1.1). Catalysed by transketolase: QY76_05540, QY76_14020, QY76_14025.
Step 7: Sedoheptulose 7-phosphate + D-Glyceraldehyde 3-phosphate <=> D-Erythrose 4-phosphate + D-Fructose 6-phosphate (R08575, EC 2.2.1.2). Catalysed by transaldolase: QY76_00045.
Step 8: D-Erythrose 4-phosphate + D-Xylulose 5-phosphate <=> D-Fructose 6-phosphate + D-Glyceraldehyde 3-phosphate. D-Fructose 6-phosphate + D-Glyceraldehyde 3-phosphate <=> D-Erythrose 4-phosphate + D-Xylulose 5-phosphate (R01067, EC 2.2.1.1). Catalysed by transketolase: QY76_05540, QY76_14020, QY76_14025.
Step 9: D-Fructose 6-phosphate <=> alpha-D-Glucose 6-phosphate. alpha-D-Glucose 6-phosphate <=> D-Fructose 6-phosphate (R13199, EC 5.3.1.9). Catalysed by glucose-6-phosphate isomerase: pgi (QY76_01795).
Step 10: alpha-D-Glucose 6-phosphate <=> beta-D-Glucose 6-phosphate (R02739, EC 5.3.1.9). Catalysed by glucose-6-phosphate isomerase: pgi.

[Glycolysis (Embden-Meyerhof pathway), glucose => pyruvate (module M00001, complete in this genome)]
Step 1: alpha-D-Glucose => alpha-D-Glucose 6-phosphate. ATP + alpha-D-Glucose <=> ADP + alpha-D-Glucose 6-phosphate (R01786, EC 2.7.1.2). Catalysed by glucokinase: glk (QY76_14465).
Step 2: alpha-D-Glucose 6-phosphate <=> D-Fructose 6-phosphate. Reaction R13199 (pgi), as in step 9 of module M00004.
Step 3: D-Fructose 6-phosphate => D-Fructose 1,6-bisphosphate. ATP + D-Fructose 6-phosphate <=> ADP + D-Fructose 1,6-bisphosphate (R00756, EC 2.7.1.11). Catalysed by 6-phosphofructokinase 1: QY76_03335.
Step 4: D-Fructose 1,6-bisphosphate <=> Glycerone phosphate + D-Glyceraldehyde 3-phosphate (R01068, EC 4.1.2.13). Catalysed by fructose-bisphosphate aldolase, class II: QY76_05555.
Step 5: Glycerone phosphate <=> D-Glyceraldehyde 3-phosphate. D-Glyceraldehyde 3-phosphate <=> Glycerone phosphate (R01015, EC 5.3.1.1). Catalysed by triosephosphate isomerase (TIM): QY76_03340.
Step 6: D-Glyceraldehyde 3-phosphate <=> 3-Phospho-D-glyceroyl phosphate. D-Glyceraldehyde 3-phosphate + Orthophosphate + NAD+ <=> 3-Phospho-D-glyceroyl phosphate + NADH + H+ (R01061, EC 1.2.1.12). Catalysed by glyceraldehyde 3-phosphate dehydrogenase (phosphorylating): QY76_12505.
Step 7: 3-Phospho-D-glyceroyl phosphate <=> 3-Phospho-D-glycerate. ATP + 3-Phospho-D-glycerate <=> ADP + 3-Phospho-D-glyceroyl phosphate (R01512, EC 2.7.2.3). Catalysed by phosphoglycerate kinase: QY76_05550.
Step 8: 3-Phospho-D-glycerate <=> 2-Phospho-D-glycerate. 2-Phospho-D-glycerate <=> 3-Phospho-D-glycerate (R01518, EC 5.4.2.11, 5.4.2.12). Catalysed by 2,3-bisphosphoglycerate-dependent phosphoglycerate mutase: gpmA (QY76_07705); 2,3-bisphosphoglycerate-independent phosphoglycerate mutase: QY76_03280; 2,3-bisphosphoglycerate-dependent phosphoglycerate mutase: QY76_00180.
Step 9: 2-Phospho-D-glycerate <=> Phosphoenolpyruvate. 2-Phospho-D-glycerate <=> Phosphoenolpyruvate + H2O (R00658, EC 4.2.1.11). Catalysed by enolase 1/2/3: eno (QY76_06955), QY76_08740.
Step 10: Phosphoenolpyruvate => Pyruvate. ATP + Pyruvate <=> ADP + Phosphoenolpyruvate (R00200, EC 2.7.1.40). Catalysed by pyruvate kinase: QY76_11020, QY76_12685.

[Entner-Doudoroff pathway, glucose-6P => glyceraldehyde-3P + pyruvate (module M00008, complete in this genome)]
Step 1: beta-D-Glucose 6-phosphate => D-Glucono-1,5-lactone 6-phosphate. Reaction R02736 (QY76_12675), as in step 1 of module M00004.
Step 2: D-Glucono-1,5-lactone 6-phosphate => 6-Phospho-D-gluconate. Reaction R02035 (QY76_12670), as in step 2 of module M00004.
Step 3: 6-Phospho-D-gluconate => 2-Dehydro-3-deoxy-6-phospho-D-gluconate. 6-Phospho-D-gluconate <=> 2-Dehydro-3-deoxy-6-phospho-D-gluconate + H2O (R02036, EC 4.2.1.12). Catalysed by phosphogluconate dehydratase: QY76_12665.
Step 4: 2-Dehydro-3-deoxy-6-phospho-D-gluconate <=> D-Glyceraldehyde 3-phosphate + Pyruvate (R05605, EC 4.1.2.14). Catalysed by 2-dehydro-3-deoxyphosphogluconate aldolase / (4S)-4-hydroxy-2-oxoglutarate aldolase: QY76_12660.

[Glycine cleavage system (module M00621, complete in this genome)]
Step 1: Glycine + Lipoylprotein <=> [Protein]-S8-aminomethyldihydrolipoyllysine + CO2 (R03425, EC 1.4.4.2). Catalysed by glycine cleavage system P protein (glycine dehydrogenase): QY76_05630.
Step 2: [Protein]-S8-aminomethyldihydrolipoyllysine + Tetrahydrofolate <=> Dihydrolipoylprotein + 5,10-Methylenetetrahydrofolate + Ammonia (R04125, EC 2.1.2.10). Catalysed by glycine cleavage system T protein (aminomethyltransferase): gcvT (QY76_05620).
Step 3: Dihydrolipoylprotein => Lipoylprotein. Dihydrolipoylprotein + NAD+ <=> Lipoylprotein + NADH + H+ (R03815, EC 1.8.1.4). Catalysed by dihydrolipoyl dehydrogenase: QY76_03160, QY76_16980.
Step 4: From the substrate of step 2: Glycine + Tetrahydrofolate => Ammonia + 5,10-Methylenetetrahydrofolate. Glycine + Tetrahydrofolate + NAD+ <=> 5,10-Methylenetetrahydrofolate + Ammonia + CO2 + NADH + H+ (R01221, EC 1.4.1.27). Catalysed by glycine cleavage system P protein (glycine dehydrogenase): QY76_05630; dihydrolipoyl dehydrogenase: QY76_03160, QY76_16980; glycine cleavage system T protein (aminomethyltransferase): gcvT.

[Serine biosynthesis, glycerate-3P => serine (module M00020, complete in this genome)]
Step 1: 3-Phospho-D-glycerate => 3-Phosphonooxypyruvate. 3-Phospho-D-glycerate + NAD+ <=> 3-Phosphonooxypyruvate + NADH + H+ (R01513, EC 1.1.1.95). Catalysed by D-3-phosphoglycerate dehydrogenase / 2-oxoglutarate reductase: QY76_05585.
Step 2: 3-Phosphonooxypyruvate => O-Phospho-L-serine. O-Phospho-L-serine + 2-Oxoglutarate <=> 3-Phosphonooxypyruvate + L-Glutamate (R04173, EC 2.6.1.52). Catalysed by phosphoserine aminotransferase: QY76_09430.
Step 3: O-Phospho-L-serine => L-Serine. O-Phospho-L-serine + H2O <=> L-Serine + Orthophosphate (R00582, EC 3.1.3.3). Catalysed by phosphoserine phosphatase: serB (QY76_00210).

[Citrate cycle, first carbon oxidation, oxaloacetate => 2-oxoglutarate (module M00010, complete in this genome)]
Step 1: Oxaloacetate + Acetyl-CoA <=> Citrate. Citrate + CoA <=> Acetyl-CoA + H2O + Oxaloacetate (R00351, EC 2.3.3.1). Catalysed by citrate synthase: gltA (QY76_07575).
Step 2: Citrate => Isocitrate. Citrate <=> cis-Aconitate + H2O (R01325, EC 4.2.1.3). Catalysed by aconitate hydratase 2 / 2-methylisocitrate dehydratase: QY76_16970. Then: Isocitrate <=> cis-Aconitate + H2O (R01900, EC 4.2.1.3). Catalysed by aconitate hydratase 2 / 2-methylisocitrate dehydratase: QY76_16970. Alternatively: Citrate <=> Isocitrate (R01324, EC 4.2.1.3). Catalysed by aconitate hydratase 2 / 2-methylisocitrate dehydratase: QY76_16970.
Step 3: Isocitrate => 2-Oxoglutarate. Isocitrate + NADP+ <=> Oxalosuccinate + NADPH + H+ (R01899, EC 1.1.1.42). Catalysed by isocitrate dehydrogenase: QY76_09975. Then: Oxalosuccinate <=> 2-Oxoglutarate + CO2 (R00268, EC 1.1.1.42). Catalysed by isocitrate dehydrogenase: QY76_09975. Alternatively: Isocitrate + NADP+ <=> 2-Oxoglutarate + CO2 + NADPH + H+ (R00267, EC 1.1.1.42). Catalysed by isocitrate dehydrogenase: QY76_09975.

[Cysteine biosynthesis, serine => cysteine (module M00021, complete in this genome)]
Step 1: L-Serine => O-Acetyl-L-serine. L-Serine + Acetyl-CoA <=> O-Acetyl-L-serine + CoA (R00586, EC 2.3.1.30). Catalysed by serine O-acetyltransferase: cysE (QY76_03305), QY76_10460.
Step 2: O-Acetyl-L-serine + Hydrogen sulfide => L-Cysteine. O-Acetyl-L-serine + Hydrogen sulfide <=> L-Cysteine + Acetate (R00897, EC 2.5.1.47). Catalysed by cysteine synthase: QY76_14560.

[Phosphate acetyltransferase-acetate kinase pathway, acetyl-CoA => acetate (module M00579, complete in this genome)]
Step 1: Acetyl-CoA <=> Acetyl phosphate. Acetyl-CoA + Orthophosphate <=> CoA + Acetyl phosphate (R00230, EC 2.3.1.8). Catalysed by phosphate acetyltransferase: QY76_08360.
Step 2: Acetyl phosphate <=> Acetate. ATP + Acetate <=> ADP + Acetyl phosphate (R00315, EC 2.7.2.1). Catalysed by acetate kinase: QY76_08365.

[CAM (Crassulacean acid metabolism), dark (module M00168, complete in this genome)]
Step 1: Phosphoenolpyruvate + CO2 => Oxaloacetate. Orthophosphate + Oxaloacetate <=> H2O + Phosphoenolpyruvate + CO2 (R00345, EC 4.1.1.31). Catalysed by phosphoenolpyruvate carboxylase: QY76_03130.
Step 2: Oxaloacetate <=> (S)-Malate. (S)-Malate + NAD+ <=> Oxaloacetate + NADH + H+ (R00342, EC 1.1.1.37). Catalysed by malate dehydrogenase: QY76_00970.

[Reductive pentose phosphate cycle (Calvin cycle) (module M00165, partly present)]
Step 1: CO2 + D-Ribulose 1,5-bisphosphate => 3-Phospho-D-glycerate. Reaction R00024.
Step 2: 3-Phospho-D-glycerate <=> 3-Phospho-D-glyceroyl phosphate. Reaction R01512 (QY76_05550), as in step 7 of module M00001.
Step 3: 3-Phospho-D-glyceroyl phosphate <=> D-Glyceraldehyde 3-phosphate. Reaction R01061 (QY76_12505), as in step 6 of module M00001.
Step 4: D-Glyceraldehyde 3-phosphate <=> Glycerone phosphate. Reaction R01015 (QY76_03340), as in step 5 of module M00001.
Step 5: D-Glyceraldehyde 3-phosphate + Glycerone phosphate <=> D-Fructose 1,6-bisphosphate. Reaction R01068 (QY76_05555), as in step 4 of module M00001.
Step 6: D-Fructose 1,6-bisphosphate => D-Fructose 6-phosphate. D-Fructose 1,6-bisphosphate + H2O <=> D-Fructose 6-phosphate + Orthophosphate (R00762, EC 3.1.3.11). Catalysed by fructose-1,6-bisphosphatase II: QY76_03370; fructose-1,6-bisphosphatase I: QY76_00990.
Step 7: D-Fructose 6-phosphate + D-Glyceraldehyde 3-phosphate <=> D-Erythrose 4-phosphate + D-Xylulose 5-phosphate. Reaction R01067 (QY76_05540, QY76_14020, QY76_14025), as in step 8 of module M00004.
Step 8: D-Erythrose 4-phosphate + Glycerone phosphate => Sedoheptulose 1,7-bisphosphate. Sedoheptulose 1,7-bisphosphate <=> Glycerone phosphate + D-Erythrose 4-phosphate (R01829, EC 4.1.2.13). Catalysed by fructose-bisphosphate aldolase, class II: QY76_05555.
Step 9: From the product of step 7: D-Erythrose 4-phosphate + D-Fructose 6-phosphate <=> Sedoheptulose 7-phosphate + D-Glyceraldehyde 3-phosphate. Reaction R08575 (QY76_00045), as in step 7 of module M00004.
Step 10: From the product of step 8: Sedoheptulose 1,7-bisphosphate => Sedoheptulose 7-phosphate. Reaction R01845.
Step 11: Sedoheptulose 7-phosphate + D-Glyceraldehyde 3-phosphate <=> D-Ribose 5-phosphate + D-Xylulose 5-phosphate. Reaction R01641 (QY76_05540, QY76_14020, QY76_14025), as in step 6 of module M00004.
Step 12: D-Ribose 5-phosphate <=> D-Ribulose 5-phosphate. Reaction R01056 (QY76_05580, QY76_14655), as in step 5 of module M00004.
Step 13: From the product of step 11: D-Xylulose 5-phosphate <=> D-Ribulose 5-phosphate. Reaction R01529 (QY76_04190), as in step 4 of module M00004.
Step 14: D-Ribulose 5-phosphate => D-Ribulose 1,5-bisphosphate. Reaction R01523.

[Citrate cycle (TCA cycle, Krebs cycle) (module M00009, partly present)]
Step 1: Acetyl-CoA + Oxaloacetate <=> Citrate. Reaction R00351 (gltA), as in step 1 of module M00010.
Step 2: Citrate => Isocitrate. Reaction R01325 (QY76_16970), as in step 2 of module M00010. Then: Reaction R01900 (QY76_16970), as in step 2 of module M00010. Alternatively: Reaction R01324 (QY76_16970), as in step 2 of module M00010.
Step 3: Isocitrate => 2-Oxoglutarate. Reaction R01899 (QY76_09975), as in step 3 of module M00010. Then: Reaction R00268 (QY76_09975), as in step 3 of module M00010. Alternatively: Reaction R00267 (QY76_09975), as in step 3 of module M00010.
Step 4: 2-Oxoglutarate + Enzyme N6-(lipoyl)lysine => [Dihydrolipoyllysine-residue succinyltransferase] S-succinyldihydrolipoyllysine. 2-Oxoglutarate + Thiamin diphosphate <=> 3-Carboxy-1-hydroxypropyl-ThPP + CO2 (R00621, EC 1.2.4.2). Catalysed by 2-oxoglutarate dehydrogenase E1 component: QY76_07600. Then: 3-Carboxy-1-hydroxypropyl-ThPP + Enzyme N6-(lipoyl)lysine <=> [Dihydrolipoyllysine-residue succinyltransferase] S-succinyldihydrolipoyllysine + Thiamin diphosphate (R03316, EC 1.2.4.2). Catalysed by 2-oxoglutarate dehydrogenase E1 component: QY76_07600. Alternatively: 2-Oxoglutarate + Enzyme N6-(lipoyl)lysine <=> [Dihydrolipoyllysine-residue succinyltransferase] S-succinyldihydrolipoyllysine + CO2 (R01700, EC 1.2.4.2). Catalysed by 2-oxoglutarate dehydrogenase E1 component: QY76_07600.
Step 5: [Dihydrolipoyllysine-residue succinyltransferase] S-succinyldihydrolipoyllysine => Succinyl-CoA + Enzyme N6-(dihydrolipoyl)lysine. Succinyl-CoA + Enzyme N6-(dihydrolipoyl)lysine <=> CoA + [Dihydrolipoyllysine-residue succinyltransferase] S-succinyldihydrolipoyllysine (R02570, EC 2.3.1.61). Catalysed by 2-oxoglutarate dehydrogenase E2 component (dihydrolipoamide succinyltransferase): QY76_07605.
Step 6: Enzyme N6-(dihydrolipoyl)lysine => Enzyme N6-(lipoyl)lysine. Enzyme N6-(dihydrolipoyl)lysine + NAD+ <=> Enzyme N6-(lipoyl)lysine + NADH + H+ (R07618, EC 1.8.1.4). Catalysed by dihydrolipoyl dehydrogenase: QY76_03160, QY76_16980.
Step 7: Succinyl-CoA <=> Succinate. ATP + Succinate + CoA <=> ADP + Orthophosphate + Succinyl-CoA (R00405, EC 6.2.1.5). Catalysed by succinyl-CoA synthetase alpha subunit: QY76_07615.
Step 8: Succinate <=> Fumarate. Quinone + Succinate <=> Hydroquinone + Fumarate (R02164, EC 1.3.5.1). Catalysed by succinate dehydrogenase flavoprotein subunit: sdhA (QY76_07590); succinate dehydrogenase iron-sulfur subunit: sdhB (QY76_07595); succinate dehydrogenase membrane anchor subunit: sdhD (QY76_07585); succinate dehydrogenase flavoprotein subunit: QY76_01220; succinate dehydrogenase iron-sulfur subunit: QY76_01225; succinate dehydrogenase subunit C: QY76_01230.
Step 9: Fumarate <=> (S)-Malate. (S)-Malate <=> Fumarate + H2O (R01082, EC 4.2.1.2). Catalysed by fumarate hydratase, class I: QY76_09670.
Step 10: (S)-Malate <=> Oxaloacetate. Reaction R00342 (QY76_00970), as in step 2 of module M00168.

[Further reactions]
  Acetyl-CoA => Malonyl-CoA. ATP + Acetyl-CoA + HCO3- <=> ADP + Orthophosphate + Malonyl-CoA (R00742, EC 6.4.1.2). Catalysed by acetyl-CoA carboxylase, biotin carboxylase subunit: QY76_04895; acetyl-CoA carboxylase carboxyl transferase subunit alpha: QY76_16560; acetyl-CoA carboxylase carboxyl transferase subunit beta: QY76_08295; acetyl-CoA carboxylase biotin carboxyl carrier protein: QY76_04900.
  Acetoacetyl-CoA <=> Acetyl-CoA. 2 Acetyl-CoA <=> CoA + Acetoacetyl-CoA (R00238, EC 2.3.1.9). Catalysed by acetyl-CoA C-acetyltransferase: QY76_10190.
  Pyruvate => Phosphoenolpyruvate. ATP + Pyruvate + H2O <=> AMP + Phosphoenolpyruvate + Orthophosphate (R00199, EC 2.7.9.2). Catalysed by pyruvate, water dikinase: QY76_11250.
  Hydrogen peroxide => Oxygen. 2 Hydrogen peroxide <=> Oxygen + 2 H2O (R00009, EC 1.11.1.6). Catalysed by catalase: QY76_13115.
  Glycine => L-Serine. 5,10-Methylenetetrahydrofolate + Glycine + H2O <=> Tetrahydrofolate + L-Serine (R00945, EC 2.1.2.1). Catalysed by glycine hydroxymethyltransferase: QY76_06245.
  (S)-Malate <=> Pyruvate. (S)-Malate + NAD+ <=> Pyruvate + CO2 + NADH + H+ (R00214, EC 1.1.1.38). Catalysed by malate dehydrogenase (oxaloacetate-decarboxylating): QY76_14400.
  Acetate => Acetyl-CoA. ATP + Acetate + CoA <=> AMP + Diphosphate + Acetyl-CoA (R00235, EC 6.2.1.1). Catalysed by acetyl-CoA synthetase: QY76_01855.
  CO2 => Formate. CO2 + Hydrogen <=> Formate (R12754, EC 1.17.98.5). Catalysed by formate dehydrogenase (hydrogenase) / hydrogen-dependent carbon dioxide reductase: QY76_05810, QY76_05815.
  Formate + Tetrahydrofolate => 10-Formyltetrahydrofolate. Tetrahydrofolate + Formate + ATP <=> ADP + Orthophosphate + 10-Formyltetrahydrofolate (R00943, EC 6.3.4.3). Catalysed by formate--tetrahydrofolate ligase: QY76_11585.
  10-Formyltetrahydrofolate => 5,10-Methenyltetrahydrofolate. 5,10-Methenyltetrahydrofolate + H2O <=> 10-Formyltetrahydrofolate + H+ (R01655, EC 3.5.4.9). Catalysed by methylenetetrahydrofolate dehydrogenase (NADP+) / methenyltetrahydrofolate cyclohydrolase: QY76_07035.
  5,10-Methenyltetrahydrofolate => 5,10-Methylenetetrahydrofolate. 5,10-Methylenetetrahydrofolate + NADP+ <=> 5,10-Methenyltetrahydrofolate + NADPH (R01220, EC 1.5.1.5). Catalysed by methylenetetrahydrofolate dehydrogenase (NADP+) / methenyltetrahydrofolate cyclohydrolase: QY76_07035.
  5,10-Methylenetetrahydrofolate => 5-Methyltetrahydrofolate. 5-Methyltetrahydrofolate + NAD+ <=> 5,10-Methylenetetrahydrofolate + NADH + H+ (R07168, EC 1.5.1.54). Catalysed by methylenetetrahydrofolate reductase (NADH): metF (QY76_03125).
  3-Oxopropanoate => Acetyl-CoA. 3-Oxopropanoate + CoA + NAD+ <=> Acetyl-CoA + CO2 + NADH + H+ (R00705, EC 1.2.1.18, 1.2.1.27). Catalysed by malonate-semialdehyde dehydrogenase (acetylating) / methylmalonate-semialdehyde dehydrogenase: QY76_11815.
  3-Oxopropanoate => Acetyl-CoA. 3-Oxopropanoate + CoA + NADP+ <=> Acetyl-CoA + CO2 + NADPH + H+ (R00706, EC 1.2.1.18). Catalysed by malonate-semialdehyde dehydrogenase (acetylating) / methylmalonate-semialdehyde dehydrogenase: QY76_11815.
  2-Dehydro-3-deoxy-D-gluconate => 2-Dehydro-3-deoxy-6-phospho-D-gluconate. ATP + 2-Dehydro-3-deoxy-D-gluconate <=> ADP + 2-Dehydro-3-deoxy-6-phospho-D-gluconate (R01541, EC 2.7.1.45). Catalysed by 2-dehydro-3-deoxygluconokinase: QY76_03615.
  Oxaloacetate => Phosphoenolpyruvate. ATP + Oxaloacetate <=> ADP + Phosphoenolpyruvate + CO2 (R00341, EC 4.1.1.49). Catalysed by phosphoenolpyruvate carboxykinase (ATP): QY76_04090.
  (S)-Malate <=> Pyruvate + CO2. (S)-Malate + NADP+ <=> Pyruvate + CO2 + NADPH + H+ (R00216, EC 1.1.1.40). Catalysed by malate dehydrogenase (oxaloacetate-decarboxylating)(NADP+): QY76_14615.
  D-Ribose 5-phosphate <=> 5-Phospho-alpha-D-ribose 1-diphosphate. ATP + D-Ribose 5-phosphate <=> AMP + 5-Phospho-alpha-D-ribose 1-diphosphate (R01049, EC 2.7.6.1). Catalysed by ribose-phosphate pyrophosphokinase: QY76_12950.
  (Z)-But-2-ene-1,2,3-tricarboxylate <=> (2S,3R)-3-Hydroxybutane-1,2,3-tricarboxylate. (2S,3R)-3-Hydroxybutane-1,2,3-tricarboxylate <=> (Z)-But-2-ene-1,2,3-tricarboxylate + H2O (R04425, EC 4.2.1.99). Catalysed by aconitate hydratase 2 / 2-methylisocitrate dehydratase: QY76_16970.
  Pyruvate => Acetyl-CoA. Pyruvate + CoA + NAD+ <=> Acetyl-CoA + CO2 + NADH + H+ (R00209, EC 1.2.1.104). Catalysed by pyruvate dehydrogenase E1 component: aceE (QY76_16990); dihydrolipoyl dehydrogenase: QY76_03160, QY76_16980; pyruvate dehydrogenase E2 component (dihydrolipoyllysine-residue acetyltransferase): aceF (QY76_16985).
  2-Oxoglutarate => Succinyl-CoA. 2-Oxoglutarate + CoA + NAD+ <=> Succinyl-CoA + CO2 + NADH + H+ (R08549, EC 1.2.1.105). Catalysed by 2-oxoglutarate dehydrogenase E1 component: QY76_07600; dihydrolipoyl dehydrogenase: QY76_03160, QY76_16980; 2-oxoglutarate dehydrogenase E2 component (dihydrolipoamide succinyltransferase): QY76_07605.
  alpha-D-Glucose 6-phosphate <=> beta-D-Fructose 6-phosphate (R02740, EC 5.3.1.9). Catalysed by glucose-6-phosphate isomerase: pgi.
  L-Serine => Ammonia + Pyruvate. L-Serine <=> Pyruvate + Ammonia (R00220, EC 4.3.1.17, 4.3.1.19). Catalysed by L-serine dehydratase: QY76_09085, QY76_11060; threonine dehydratase: QY76_02395, QY76_15715.
  Ammonia => Carbamoyl phosphate. ATP + Ammonia + HCO3- <=> ADP + Carbamoyl phosphate + H2O (R00150, EC 2.7.2.2). Catalysed by carbamate kinase: QY76_04645.
  Formate => CO2. Formate + NAD+ <=> H+ + CO2 + NADH (R00519, EC 1.17.1.9). Catalysed by formate dehydrogenase major subunit: QY76_03790, QY76_03795.
  D-Gluconic acid => 6-Phospho-D-gluconate. ATP + D-Gluconic acid <=> ADP + 6-Phospho-D-gluconate (R01737, EC 2.7.1.12). Catalysed by gluconokinase: gntK (QY76_02165).

[Modules complete in this genome]
  Serine biosynthesis, glycerate-3P => serine (M00020)
  Cysteine biosynthesis, serine => cysteine (M00021)
  Citrate cycle, first carbon oxidation, oxaloacetate => 2-oxoglutarate (M00010)
  Glycolysis, core module involving three-carbon compounds (M00002)
  Pentose phosphate pathway (Pentose phosphate cycle) (M00004)
  PRPP biosynthesis, ribose-5P => PRPP (M00005)
  Pentose phosphate pathway, oxidative phase, glucose-6P => ribulose-5P (M00006)
  Glycolysis (Embden-Meyerhof pathway), glucose => pyruvate (M00001)
  Pentose phosphate pathway, non-oxidative phase, fructose-6P => ribose-5P (M00007)
  Entner-Doudoroff pathway, glucose-6P => glyceraldehyde-3P + pyruvate (M00008)
  Glycine cleavage system (M00621)
  Phosphate acetyltransferase-acetate kinase pathway, acetyl-CoA => acetate (M00579)
  CAM (Crassulacean acid metabolism), dark (M00168)
  Pyruvate oxidation, pyruvate => acetyl-CoA (M00307)
